A KEGG organism pathway
Organism: Campylobacter jejuni subsp. jejuni NCTC 11168-BN148 (Prokaryotes > Bacteria > Campylobacterota > Campylobacter)
Derived from the reference map by orthology, which does not show that the pathway is active here.

## Reactions
* UDP-N-acetyl-alpha-D-glucosamine => UDP-N-acetyl-3-(1-carboxyvinyl)-D-glucosamine. Phosphoenolpyruvate + UDP-N-acetyl-alpha-D-glucosamine <=> UDP-N-acetyl-3-(1-carboxyvinyl)-D-glucosamine + Orthophosphate (R00660, EC 2.5.1.7). Catalysed by UDP-N-acetylglucosamine 1-carboxyvinyltransferase: murA (BN148_0858c).
* UDP-N-acetyl-3-(1-carboxyvinyl)-D-glucosamine => UDP-N-acetylmuramate. UDP-N-acetylmuramate + NAD+ <=> UDP-N-acetyl-3-(1-carboxyvinyl)-D-glucosamine + NADH + H+ (R03191, EC 1.3.1.98). Catalysed by UDP-N-acetylmuramate dehydrogenase: murB (BN148_1676).
* UDP-N-acetylmuramate => UDP-N-acetylmuramoyl-L-alanine. ATP + UDP-N-acetylmuramate + L-Alanine <=> ADP + Orthophosphate + UDP-N-acetylmuramoyl-L-alanine (R03193, EC 6.3.2.8). Catalysed by UDP-N-acetylmuramate--alanine ligase: murC (BN148_1054c).
* UDP-N-acetylmuramoyl-L-alanine => UDP-N-acetylmuramoyl-L-alanyl-D-glutamate. ATP + UDP-N-acetylmuramoyl-L-alanine + D-Glutamate <=> ADP + Orthophosphate + UDP-N-acetylmuramoyl-L-alanyl-D-glutamate (R02783, EC 6.3.2.9). Catalysed by UDP-N-acetylmuramoylalanine--D-glutamate ligase: murD (BN148_0432c).
* UDP-N-acetylmuramoyl-L-alanyl-gamma-D-glutamyl-L-lysine + D-Alanyl-D-alanine => UDPMurNAc(oyl-L-Ala-D-gamma-Glu-L-Lys-D-Ala-D-Ala). ATP + UDP-N-acetylmuramoyl-L-alanyl-gamma-D-glutamyl-L-lysine + D-Alanyl-D-alanine <=> ADP + Orthophosphate + UDPMurNAc(oyl-L-Ala-D-gamma-Glu-L-Lys-D-Ala-D-Ala) (R04573, EC 6.3.2.10). Catalysed by UDP-N-acetylmuramoyl-tripeptide--D-alanyl-D-alanine ligase: murF (BN148_0795c).
* UDPMurNAc(oyl-L-Ala-D-gamma-Glu-L-Lys-D-Ala-D-Ala) + di-trans,poly-cis-Undecaprenyl phosphate => MurAc(oyl-L-Ala-D-gamma-Glu-L-Lys-D-Ala-D-Ala)-diphospho-undecaprenol. UDPMurNAc(oyl-L-Ala-D-gamma-Glu-L-Lys-D-Ala-D-Ala) + di-trans,poly-cis-Undecaprenyl phosphate <=> UMP + MurAc(oyl-L-Ala-D-gamma-Glu-L-Lys-D-Ala-D-Ala)-diphospho-undecaprenol (R05629, EC 2.7.8.13). Catalysed by phospho-N-acetylmuramoyl-pentapeptide-transferase: mraY (BN148_0433c).
* MurAc(oyl-L-Ala-D-gamma-Glu-L-Lys-D-Ala-D-Ala)-diphospho-undecaprenol => Undecaprenyl-diphospho-N-acetylmuramoyl-(N-acetylglucosamine)-L-alanyl-gamma-D-glutamyl-L-lysyl-D-alanyl-D-alanine. MurAc(oyl-L-Ala-D-gamma-Glu-L-Lys-D-Ala-D-Ala)-diphospho-undecaprenol + UDP-N-acetyl-alpha-D-glucosamine <=> Undecaprenyl-diphospho-N-acetylmuramoyl-(N-acetylglucosamine)-L-alanyl-gamma-D-glutamyl-L-lysyl-D-alanyl-D-alanine + UDP (R05662, EC 2.4.1.227). Catalysed by UDP-N-acetylglucosamine--N-acetylmuramyl-(pentapeptide) pyrophosphoryl-undecaprenol N-acetylglucosamine transferase: murG (BN148_1039).
* UDP-N-acetylmuramoyl-L-alanyl-D-glutamate => UDP-N-acetylmuramoyl-L-alanyl-gamma-D-glutamyl-meso-2,6-diaminopimelate. ATP + UDP-N-acetylmuramoyl-L-alanyl-D-glutamate + meso-2,6-Diaminoheptanedioate <=> ADP + Orthophosphate + UDP-N-acetylmuramoyl-L-alanyl-gamma-D-glutamyl-meso-2,6-diaminopimelate (R02788, EC 6.3.2.13). Catalysed by UDP-N-acetylmuramoyl-L-alanyl-D-glutamate--2,6-diaminopimelate ligase: murE (BN148_1641).
* UDP-N-acetylmuramoyl-L-alanyl-gamma-D-glutamyl-meso-2,6-diaminopimelate + D-Alanyl-D-alanine => UDP-N-acetylmuramoyl-L-alanyl-D-glutamyl-6-carboxy-L-lysyl-D-alanyl-D-alanine. ATP + UDP-N-acetylmuramoyl-L-alanyl-gamma-D-glutamyl-meso-2,6-diaminopimelate + D-Alanyl-D-alanine <=> ADP + Orthophosphate + UDP-N-acetylmuramoyl-L-alanyl-D-glutamyl-6-carboxy-L-lysyl-D-alanyl-D-alanine (R04617, EC 6.3.2.10). Catalysed by UDP-N-acetylmuramoyl-tripeptide--D-alanyl-D-alanine ligase: murF.
* UDP-N-acetylmuramoyl-L-alanyl-D-glutamyl-6-carboxy-L-lysyl-D-alanyl-D-alanine + di-trans,poly-cis-Undecaprenyl phosphate => Undecaprenyl-diphospho-N-acetylmuramoyl-L-alanyl-D-glutamyl-meso-2,6-diaminopimeloyl-D-alanyl-D-alanine. UDP-N-acetylmuramoyl-L-alanyl-D-glutamyl-6-carboxy-L-lysyl-D-alanyl-D-alanine + di-trans,poly-cis-Undecaprenyl phosphate <=> UMP + Undecaprenyl-diphospho-N-acetylmuramoyl-L-alanyl-D-glutamyl-meso-2,6-diaminopimeloyl-D-alanyl-D-alanine (R05630, EC 2.7.8.13). Catalysed by phospho-N-acetylmuramoyl-pentapeptide-transferase: mraY.
* Undecaprenyl-diphospho-N-acetylmuramoyl-L-alanyl-D-glutamyl-meso-2,6-diaminopimeloyl-D-alanyl-D-alanine => Undecaprenyl-diphospho-N-acetylmuramoyl-(N-acetylglucosamine)-L-alanyl-D-glutamyl-meso-2,6-diaminopimeloyl-D-alanyl-D-alanine. Undecaprenyl-diphospho-N-acetylmuramoyl-L-alanyl-D-glutamyl-meso-2,6-diaminopimeloyl-D-alanyl-D-alanine + UDP-N-acetyl-alpha-D-glucosamine <=> Undecaprenyl-diphospho-N-acetylmuramoyl-(N-acetylglucosamine)-L-alanyl-D-glutamyl-meso-2,6-diaminopimeloyl-D-alanyl-D-alanine + UDP (R05032, EC 2.4.1.227). Catalysed by UDP-N-acetylglucosamine--N-acetylmuramyl-(pentapeptide) pyrophosphoryl-undecaprenol N-acetylglucosamine transferase: murG.
* UDP-N-acetyl-3-(1-carboxyvinyl)-D-glucosamine => UDP-N-acetylmuramate. UDP-N-acetylmuramate + NADP+ <=> UDP-N-acetyl-3-(1-carboxyvinyl)-D-glucosamine + NADPH + H+ (R03192, EC 1.3.1.98). Catalysed by UDP-N-acetylmuramate dehydrogenase: murB.
* D-Alanine <=> D-Alanyl-D-alanine. ATP + 2 D-Alanine <=> ADP + Orthophosphate + D-Alanyl-D-alanine (R01150, EC 6.3.2.4). Catalysed by D-alanine-D-alanine ligase: ddl (BN148_0798c).
* trans,trans-Farnesyl diphosphate => di-trans,poly-cis-Undecaprenyl diphosphate. trans,trans-Farnesyl diphosphate + 8 Isopentenyl diphosphate <=> di-trans,poly-cis-Undecaprenyl diphosphate + 8 Diphosphate (R06447, EC 2.5.1.31). Catalysed by undecaprenyl diphosphate synthase: uppS (BN148_0824).
* di-trans,poly-cis-Undecaprenyl diphosphate => di-trans,poly-cis-Undecaprenyl phosphate. di-trans,poly-cis-Undecaprenyl diphosphate + H2O <=> di-trans,poly-cis-Undecaprenyl phosphate + Orthophosphate (R05627, EC 3.6.1.27). Catalysed by undecaprenyl-diphosphatase: uppP (BN148_0205).

## Other genes on the map
* pbpA (BN148_0508): penicillin-binding protein [K05366; EC 2.4.99.28, 3.4.16.4]
* pbpC (BN148_0652): penicillin-binding protein [K05515; EC 3.4.16.4]
* pbpB (BN148_0525c): penicillin-binding protein [K03587; EC 3.4.16.4]

This pathway is Peptidoglycan biosynthesis - Campylobacter jejuni subsp. jejuni NCTC 11168-BN148.
KEGG pathway cjb00550
Class: Metabolism > Glycan biosynthesis and metabolism

Peptidoglycan is a macromolecule made of long aminosugar strands cross-linked by short peptides. It forms the cell wall in bacteria surrounding the cytoplasmic membrane. The glycan strands are typically comprised of repeating N-acetylglucosamine (GlcNAc) and N-acetylmuramic acid (MurNAc) disaccharides. Each MurNAc is linked to a peptide of three to five amino acid residues. Disaccharide subunits are first assembled on the cytoplasmic side of the bacterial membrane on a polyisoprenoid anchor (lipid I and II). Polymerization of disaccharide subunits by transglycosylases and cross-linking of glycan strands by transpeptidases occur on the other side of the membrane. Bacterial cell wall biosynthesis inhibitors form a major class of antibiotics.
